Gut microbiome atlas model msp_1788: Reactions with no subsystem (part 2 of 2)
Organism: Lachnoanaerobaculum saburreum 2 (metagenomic species pangenome msp_1788)
357 reactions.

186. Phospholipase A1 (phosphatidate, n-C16:1) (periplasm) (rxn09127), EC 3.1.1.32
   H2O + 1,2-dihexadec-9-enoyl-sn-glycerol 3-phosphate => H+ + hexadecenoate + 2-hexadec-9-enoyl-sn-glycerol 3-phosphate  (cytosol)

187. Phospholipase A2 (phosphatidate, n-C16:1) (periplasm) (rxn09148), EC 3.1.1.4
   H2O + 1,2-dihexadec-9-enoyl-sn-glycerol 3-phosphate => H+ + hexadecenoate + 1-hexadec-9-enoyl-sn-glycerol 3-phosphate  (cytosol)

188. diacylglycerol kinase (n-C18:0) (rxn08299), EC 2.7.1.107
   ATP + 1,2-Diacyl-sn-glycerol dioctadecanoyl => ADP + 1,2-dioctadecanoyl-sn-glycerol 3-phosphate  (cytosol)

189. Phospholipase A1 (phosphatidate, n-C18:0) (periplasm) (rxn09128), EC 3.1.1.32
   H2O + 1,2-dioctadecanoyl-sn-glycerol 3-phosphate => H+ + ocdca + 2-octadecanoyl-sn-glycerol 3-phosphate  (cytosol)

190. Phospholipase A2 (phosphatidylethanolamine, n-C18:0) (periplasm) (rxn09156), EC 3.1.1.4
   H2O + phosphatidylethanolamine dioctadecanoyl <=> 3 H+ + ocdca + L-2-Lysophosphatidylethanolamine  (cytosol)

191. Phospholipase A2 (phosphatidate, n-C18:0) (periplasm) (rxn09149), EC 3.1.1.4
   H2O + 1,2-dioctadecanoyl-sn-glycerol 3-phosphate => H+ + ocdca + 1-octadecanoyl-sn-glycerol 3-phosphate  (cytosol)

192. diacylglycerol kinase (n-C18:1) (rxn08300), EC 2.7.1.107
   ATP + 1,2-Diacyl-sn-glycerol dioctadec-11-enoyl => ADP + 1,2-dioctadec-11-enoyl-sn-glycerol 3-phosphate  (cytosol)

193. Phospholipase A1 (phosphatidate, n-C18:1) (periplasm) (rxn09129), EC 3.1.1.32
   H2O + 1,2-dioctadec-11-enoyl-sn-glycerol 3-phosphate => H+ + octadecenoate + 2-octadec-11-enoyl-sn-glycerol 3-phosphate  (cytosol)

194. Phospholipase A2 (phosphatidate, n-C18:1) (periplasm) (rxn09150), EC 3.1.1.4
   H2O + 1,2-dioctadec-11-enoyl-sn-glycerol 3-phosphate => H+ + octadecenoate + 1-octadec-11-enoyl-sn-glycerol 3-phosphate  (cytosol)

195. enoyl-[acyl-carrier-protein] reductase (NADH) (n-C12:1) (rxn08386), EC 1.3.1.9
   NADH + H+ + trans-3-cis-5-dodecenoyl-[acyl-carrier protein] => NAD + cis-dodec-5-enoyl-[acyl-carrier protein]  (cytosol)

196. enoyl-[acyl-carrier-protein] reductase (NADPH) (n-C12:1) (rxn08387), EC 1.3.1.10
   NADPH + H+ + trans-3-cis-5-dodecenoyl-[acyl-carrier protein] => NADP + cis-dodec-5-enoyl-[acyl-carrier protein]  (cytosol)

197. enoyl-[acyl-carrier-protein] reductase (NADH) (n-C14:1) (rxn08390), EC 1.3.1.9
   NADH + H+ + trans-3-cis-7-myristoleoyl-[acyl-carrier protein] => NAD + Tetradecenoyl-ACP  (cytosol)

198. enoyl-[acyl-carrier-protein] reductase (NADPH) (n-C14:1) (rxn08391), EC 1.3.1.10
   NADPH + H+ + trans-3-cis-7-myristoleoyl-[acyl-carrier protein] => NADP + Tetradecenoyl-ACP  (cytosol)

199. enoyl-[acyl-carrier-protein] reductase (NADH) (n-C16:1) (rxn08394), EC 1.3.1.9
   NADH + H+ + trans-3-cis-9-palmitoleoyl-[acyl-carrier protein] => NAD + Hexadecenoyl-ACP  (cytosol)

200. glycerol-3-phosphate acyltransferase (C16:1) (rxn08550), EC 2.3.1.15
   Glycerol-3-phosphate + Hexadecenoyl-ACP => ACP + 1-hexadec-9-enoyl-sn-glycerol 3-phosphate  (cytosol)

201. enoyl-[acyl-carrier-protein] reductase (NADPH) (n-C16:1) (rxn08395), EC 1.3.1.10
   NADPH + H+ + trans-3-cis-9-palmitoleoyl-[acyl-carrier protein] => NADP + Hexadecenoyl-ACP  (cytosol)

202. enoyl-[acyl-carrier-protein] reductase (NADH) (n-C18:0) (rxn08396), EC 1.3.1.9
   NADH + H+ + trans-octadec-2-enoyl-[acyl-carrier protein] => NAD + Octadecanoyl-ACP  (cytosol)

203. glycerol-3-phosphate acyltransferase (C18:0) (rxn08551), EC 2.3.1.15
   Glycerol-3-phosphate + Octadecanoyl-ACP => ACP + 1-octadecanoyl-sn-glycerol 3-phosphate  (cytosol)

204. enoyl-[acyl-carrier-protein] reductase (NADPH) (n-C18:0) (rxn08397), EC 1.3.1.10
   NADPH + H+ + trans-octadec-2-enoyl-[acyl-carrier protein] => NADP + Octadecanoyl-ACP  (cytosol)

205. enoyl-[acyl-carrier-protein] reductase (NADH) (n-C18:1) (rxn08398), EC 1.3.1.9
   NADH + H+ + trans-3-cis-11-vacceoyl-[acyl-carrier protein] => NAD + Octadecenoyl-ACP  (cytosol)

206. enoyl-[acyl-carrier-protein] reductase (NADPH) (n-C18:1) (rxn08399), EC 1.3.1.10
   NADPH + H+ + trans-3-cis-11-vacceoyl-[acyl-carrier protein] => NADP + Octadecenoyl-ACP  (cytosol)

207. 3-hydroxyacyl-CoA dehydratase (3-hydroxyoctadecanoyl-CoA) (rxn08413), EC 4.2.1.17
   H2O + (2E)-Octadecenoyl-CoA => (S)-3-Hydroxyoctadecanoyl-CoA  (cytosol)

208. glycerol-3-phosphate acyltransferase (C12:0) (rxn08546), EC 2.3.1.15
   Glycerol-3-phosphate + Dodecanoyl-ACP => ACP + 1-dodecanoyl-sn-glycerol 3-phosphate  (cytosol)

209. glycerol-3-phosphate acyltransferase (C14:0) (rxn08547), EC 2.3.1.15
   Glycerol-3-phosphate + Myristoyl-ACP => ACP + 1-tetradecanoyl-sn-glycerol 3-phosphate  (cytosol)

210. glycerol-3-phosphate acyltransferase (C16:0) (rxn08549), EC 2.3.1.15
   Glycerol-3-phosphate + Palmitoyl-ACP => ACP + 1-hexadecanoyl-sn-glycerol 3-phosphate  (cytosol)

211. Lysyl-tRNA synthetase (rxn08857), EC 6.1.1.6
   ATP + L-Lysine + H+ + tRNA(Lys) => PPi + AMP + L-Lysine-tRNA (Lys)  (cytosol)

212. Nucleoside triphosphate tripolyhydrolase (rxn09016), EC 3.1.5.1
   H2O + GTP => H+ + Guanosine + Triphosphate  (cytosol)

213. Phosphatidylglycerol synthase (n-C12:0) (rxn09108), EC 2.7.8.5
   Glycerol-3-phosphate + CDP-1,2-didodecanoylglycerol <=> CMP + Phosphatidylglycerophosphate didodecanoyl  (cytosol)

214. Phosphatidylglycerol synthase (n-C14:0) (rxn09109), EC 2.7.8.5
   Glycerol-3-phosphate + CDP-1,2-ditetradecanoylglycerol <=> CMP + Phosphatidylglycerophosphate ditetradecanoyl  (cytosol)

215. Phosphatidylglycerol synthase (n-C14:1) (rxn09110), EC 2.7.8.5
   Glycerol-3-phosphate + CDP-1,2-ditetradec-7-enoylglycerol <=> CMP + Phosphatidylglycerophosphate ditetradec-7-enoyl  (cytosol)

216. Phosphatidylglycerol synthase (n-C16:0) (rxn09111), EC 2.7.8.5
   Glycerol-3-phosphate + CDP-1,2-dihexadecanoylglycerol => CMP + Phosphatidylglycerophosphate dihexadecanoyl  (cytosol)

217. Phosphatidylglycerol synthase (n-C16:1) (rxn09112), EC 2.7.8.5
   Glycerol-3-phosphate + CDP-1,2-dihexadec-9-enoylglycerol <=> CMP + Phosphatidylglycerophosphate dihexadec-9-enoyl  (cytosol)

218. Phosphatidylglycerol synthase (n-C18:0) (rxn09113), EC 2.7.8.5
   Glycerol-3-phosphate + CDP-1,2-dioctadecanoylglycerol <=> CMP + Phosphatidylglycerophosphate dioctadecanoyl  (cytosol)

219. Phosphatidylglycerol synthase (n-C18:1) (rxn09114), EC 2.7.8.5
   Glycerol-3-phosphate + CDP-1,2-dioctadec-11-enoylglycerol <=> CMP + Phosphatidylglycerophosphate dioctadec-11-enoyl  (cytosol)

220. Phospholipase A1 (phosphatidylglycerol, n-C12:0) (periplasm) (rxn09137), EC 3.1.1.32
   H2O + Phosphatidylglycerol didodecanoyl => H+ + ddca + 2-Acyl-sn-glycero-3-phosphoglycerol dodecanoyl  (cytosol)

221. Phospholipase A1 (phosphatidylglycerol, n-C14:0) (periplasm) (rxn09138), EC 3.1.1.32
   H2O + Phosphatidylglycerol ditetradecanoyl => H+ + Myristic acid + 2-Acyl-sn-glycero-3-phosphoglycerol tetradecanoyl  (cytosol)

222. Phospholipase A1 (phosphatidylglycerol, n-C14:1) (periplasm) (rxn09139), EC 3.1.1.32
   H2O + Phosphatidylglycerol ditetradec-7-enoyl => H+ + tetradecenoate + 2-Acyl-sn-glycero-3-phosphoglycerol tetradec-7-enoyl  (cytosol)

223. Phospholipase A1 (phosphatidylglycerol, n-C16:0) (periplasm) (rxn09140), EC 3.1.1.32
   H2O + Phosphatidylglycerol dihexadecanoyl => H+ + Palmitate + 2-Acyl-sn-glycero-3-phosphoglycerol hexadecanoyl  (cytosol)

224. Phospholipase A1 (phosphatidylglycerol, n-C16:1) (periplasm) (rxn09141), EC 3.1.1.32
   H2O + Phosphatidylglycerol dihexadec-9-enoyl => H+ + hexadecenoate + 2-Acyl-sn-glycero-3-phosphoglycerol hexadec-9-enoyl  (cytosol)

225. Phospholipase A1 (phosphatidylglycerol, n-C18:0) (periplasm) (rxn09142), EC 3.1.1.32
   H2O + Phosphatidylglycerol dioctadecanoyl => H+ + ocdca + 2-Acyl-sn-glycero-3-phosphoglycerol octadecanoyl  (cytosol)

226. Phospholipase A1 (phosphatidylglycerol, n-C18:1) (periplasm) (rxn09143), EC 3.1.1.32
   H2O + Phosphatidylglycerol dioctadec-11-enoyl => H+ + octadecenoate + 2-Acyl-sn-glycero-3-phosphoglycerol octadec-11-enoyl  (cytosol)

227. Phospholipase A2 (phosphatidylglycerol, n-C12:0) (periplasm) (rxn09158), EC 3.1.1.4
   H2O + Phosphatidylglycerol didodecanoyl => H+ + ddca + 1-Acyl-sn-glycero-3-phosphoglycerol dodecanoyl  (cytosol)

228. Phospholipase A2 (phosphatidylglycerol, n-C14:0) (periplasm) (rxn09159), EC 3.1.1.4
   H2O + Phosphatidylglycerol ditetradecanoyl => H+ + Myristic acid + 1-Acyl-sn-glycero-3-phosphoglycerol tetradecanoyl  (cytosol)

229. Phospholipase A2 (phosphatidylglycerol, n-C14:1) (periplasm) (rxn09160), EC 3.1.1.4
   H2O + Phosphatidylglycerol ditetradec-7-enoyl => H+ + tetradecenoate + 1-Acyl-sn-glycero-3-phosphoglycerol tetradec-7-enoyl  (cytosol)

230. Phospholipase A2 (phosphatidylglycerol, n-C16:0) (periplasm) (rxn09161), EC 3.1.1.4
   H2O + Phosphatidylglycerol dihexadecanoyl => H+ + Palmitate + 1-Acyl-sn-glycero-3-phosphoglycerol hexadecanoyl  (cytosol)

231. Phospholipase A2 (phosphatidylglycerol, n-C16:1) (periplasm) (rxn09162), EC 3.1.1.4
   H2O + Phosphatidylglycerol dihexadec-9-enoyl => H+ + hexadecenoate + 1-Acyl-sn-glycero-3-phosphoglycerol hexadec-9-enoyl  (cytosol)

232. Phospholipase A2 (phosphatidylglycerol, n-C18:0) (periplasm) (rxn09163), EC 3.1.1.4
   H2O + Phosphatidylglycerol dioctadecanoyl => H+ + ocdca + 1-Acyl-sn-glycero-3-phosphoglycerol octadecanoyl  (cytosol)

233. Phospholipase A2 (phosphatidylglycerol, n-C18:1) (periplasm) (rxn09164), EC 3.1.1.4
   H2O + Phosphatidylglycerol dioctadec-11-enoyl => H+ + octadecenoate + 1-Acyl-sn-glycero-3-phosphoglycerol octadec-11-enoyl  (cytosol)

234. polyphosphate kinase (rxn09176), EC 2.7.4.1
   ATP + Phosphate + H+ <=> ADP + PPi  (cytosol)

235. Phosphatidylserine syntase (n-C12:0) (rxn09205), EC 2.7.8.8
   L-Serine + CDP-1,2-didodecanoylglycerol => CMP + H+ + phosphatidylserine didodecanoyl  (cytosol)

236. Phosphatidylserine decarboxylase (n-C12:0) (rxn09197), EC 4.1.1.65
   2 H+ + phosphatidylserine didodecanoyl <=> CO2 + phosphatidylethanolamine didodecanoyl  (cytosol)

237. Phospholipase A1 (phosphatidylethanolamine, n-C12:0) (periplasm) (rxn09130), EC 3.1.1.32
   H2O + phosphatidylethanolamine didodecanoyl => H+ + ddca + 2-Acyl-sn-glycero-3-phosphoethanolamine dodecanoyl  (cytosol)

238. Phospholipase A2 (phosphatidylethanolamine, n-C12:0) (periplasm) (rxn09151), EC 3.1.1.4
   H2O + phosphatidylethanolamine didodecanoyl => H+ + ddca + 1-Acyl-sn-glycero-3-phosphoethanolamine dodecanoyl  (cytosol)

239. Phosphatidylserine syntase (n-C14:0) (rxn09206), EC 2.7.8.8
   L-Serine + CDP-1,2-ditetradecanoylglycerol => CMP + H+ + phosphatidylserine ditetradecanoyl  (cytosol)

240. Phosphatidylserine decarboxylase (n-C14:0) (rxn09198), EC 4.1.1.65
   2 H+ + phosphatidylserine ditetradecanoyl <=> CO2 + phosphatidylethanolamine ditetradecanoyl  (cytosol)

241. Phospholipase A1 (phosphatidylethanolamine, n-C14:0) (periplasm) (rxn09131), EC 3.1.1.32
   H2O + phosphatidylethanolamine ditetradecanoyl => H+ + Myristic acid + 2-Acyl-sn-glycero-3-phosphoethanolamine tetradecanoyl  (cytosol)

242. Phospholipase A2 (phosphatidylethanolamine, n-C14:0) (periplasm) (rxn09152), EC 3.1.1.4
   H2O + phosphatidylethanolamine ditetradecanoyl => H+ + Myristic acid + 1-Acyl-sn-glycero-3-phosphoethanolamine tetradecanoyl  (cytosol)

243. Phosphatidylserine syntase (n-C14:1) (rxn09207), EC 2.7.8.8
   L-Serine + CDP-1,2-ditetradec-7-enoylglycerol => CMP + H+ + phosphatidylserine ditetradec-7-enoyl  (cytosol)

244. Phosphatidylserine decarboxylase (n-C14:1) (rxn09199), EC 4.1.1.65
   2 H+ + phosphatidylserine ditetradec-7-enoyl <=> CO2 + phosphatidylethanolamine ditetradec-7-enoyl  (cytosol)

245. Phospholipase A1 (phosphatidylethanolamine, n-C14:1) (periplasm) (rxn09132), EC 3.1.1.32
   H2O + phosphatidylethanolamine ditetradec-7-enoyl => H+ + tetradecenoate + 2-Acyl-sn-glycero-3-phosphoethanolamine tetradec-7-enoyl  (cytosol)

246. Phospholipase A2 (phosphatidylethanolamine, n-C14:1) (periplasm) (rxn09153), EC 3.1.1.4
   H2O + phosphatidylethanolamine ditetradec-7-enoyl => H+ + tetradecenoate + 1-Acyl-sn-glycero-3-phosphoethanolamine tetradec-7-enoyl  (cytosol)

247. Phosphatidylserine syntase (n-C16:0) (rxn09208), EC 2.7.8.8
   L-Serine + CDP-1,2-dihexadecanoylglycerol => CMP + H+ + phosphatidylserine dihexadecanoyl  (cytosol)

248. Phosphatidylserine decarboxylase (n-C16:0) (rxn09200), EC 4.1.1.65
   2 H+ + phosphatidylserine dihexadecanoyl <=> CO2 + phosphatidylethanolamine dihexadecanoyl  (cytosol)

249. Phospholipase A1 (phosphatidylethanolamine, n-C16:0) (periplasm) (rxn09133), EC 3.1.1.32
   H2O + phosphatidylethanolamine dihexadecanoyl => H+ + Palmitate + 2-Acyl-sn-glycero-3-phosphoethanolamine (n-C16:0)  (cytosol)

250. Phospholipase A2 (phosphatidylethanolamine, n-C16:0) (periplasm) (rxn09154), EC 3.1.1.4
   H2O + phosphatidylethanolamine dihexadecanoyl => H+ + Palmitate + 1-Acyl-sn-glycero-3-phosphoethanolamine hexadecanoyl  (cytosol)

251. Phosphatidylserine syntase (n-C16:1) (rxn09209), EC 2.7.8.8
   L-Serine + CDP-1,2-dihexadec-9-enoylglycerol => CMP + H+ + phosphatidylserine dihexadec-9-enoyl  (cytosol)

252. Phosphatidylserine decarboxylase (n-C16:1) (rxn09201), EC 4.1.1.65
   2 H+ + phosphatidylserine dihexadec-9-enoyl <=> CO2 + phosphatidylethanolamine dihexadec-9enoyl  (cytosol)

253. cyclopropane fatty acid synthase (Phosphatidylethanolamine, n-C16:0) (rxn08206), EC 2.1.1.79
   2 S-Adenosyl-L-methionine + phosphatidylethanolamine dihexadec-9enoyl => 2 S-Adenosyl-homocysteine + 3 H+ + cyclopropane phosphatidylethanolamine dihexadec-9,10-cyclo-anoyl  (cytosol)

254. Phospholipase A1 (phosphatidylethanolamine, n-C16:1) (periplasm) (rxn09134), EC 3.1.1.32
   H2O + phosphatidylethanolamine dihexadec-9enoyl => H+ + hexadecenoate + 2-Acyl-sn-glycero-3-phosphoethanolamine hexadec-9-enoyl  (cytosol)

255. Phospholipase A2 (phosphatidylethanolamine, n-C16:1) (periplasm) (rxn09155), EC 3.1.1.4
   H2O + phosphatidylethanolamine dihexadec-9enoyl => H+ + hexadecenoate + 1-Acyl-sn-glycero-3-phosphoethanolamine hexadec-9-enoyl  (cytosol)

256. Phosphatidylserine syntase (n-C18:0) (rxn09210), EC 2.7.8.8
   L-Serine + CDP-1,2-dioctadecanoylglycerol => CMP + H+ + phosphatidylserine dioctadecanoyl  (cytosol)

257. Phosphatidylserine decarboxylase (n-C18:0) (rxn09202), EC 4.1.1.65
   2 H+ + phosphatidylserine dioctadecanoyl <=> CO2 + phosphatidylethanolamine dioctadecanoyl  (cytosol)

258. Phospholipase A1 (phosphatidylethanolamine, n-C18:0) (periplasm) (rxn09135), EC 3.1.1.32
   H2O + phosphatidylethanolamine dioctadecanoyl => H+ + ocdca + 2-Acyl-sn-glycero-3-phosphoethanolamine (n-C18:0)  (cytosol)

259. Phosphatidylserine syntase (n-C18:1) (rxn09211), EC 2.7.8.8
   L-Serine + CDP-1,2-dioctadec-11-enoylglycerol => CMP + H+ + phosphatidylserine dioctadec-11-enoyl  (cytosol)

260. Phosphatidylserine decarboxylase (n-C18:1) (rxn09203), EC 4.1.1.65
   2 H+ + phosphatidylserine dioctadec-11-enoyl <=> CO2 + phosphatidylethanolamine dioctadec-11-enoyl  (cytosol)

261. cyclopropane fatty acid synthase (Phosphatidylethanolamine, n-C18:0) (rxn08208), EC 2.1.1.79
   2 S-Adenosyl-L-methionine + phosphatidylethanolamine dioctadec-11-enoyl => 2 S-Adenosyl-homocysteine + 3 H+ + cyclopropane phosphatidylethanolamine dioctadec-11,12-cyclo-anoyl  (cytosol)

262. Phospholipase A1 (phosphatidylethanolamine, n-C18:1) (periplasm) (rxn09136), EC 3.1.1.32
   H2O + phosphatidylethanolamine dioctadec-11-enoyl => H+ + octadecenoate + 2-Acyl-sn-glycero-3-phosphoethanolamine octadec-11-enoyl  (cytosol)

263. Phospholipase A2 (phosphatidylethanolamine, n-C18:1) (periplasm) (rxn09157), EC 3.1.1.4
   H2O + phosphatidylethanolamine dioctadec-11-enoyl => H+ + L-2-Lysophosphatidylethanolamine + octadecenoate  (cytosol)

264. 1,4-alpha-glucan branching enzyme (rxn09399), EC 2.4.1.18
   Amylose <=> Glycogen  (cytosol)

265. cpd00155 phosphorylase (rxn05740), EC 2.4.1.1
   Phosphate + H+ + Glycogen <=> Glucose-1-phosphate + glycogen(n-1)  (cytosol)

266. glycogen phosphorylase (rxn10363), EC 2.4.1.1
   Phosphate + H+ + branching glycogen <=> Glucose-1-phosphate + glycogen(n-1)branch  (cytosol)

267. glycogen synthase (ADPGlc) (rxn08615), EC 2.4.1.21
   ADPglucose + glycogen(n-1) <=> ADP + Glycogen  (cytosol)

268. 1,4-alpha-glucan branching enzyme (glycogen -> bglycogen) (rxn08605), EC 2.4.1.18
   Glycogen <=> branching glycogen  (cytosol)

269. glutamate-5-semialdehyde dehydrogenase (rxn09412), EC 1.2.1.41
   NADH + L-Glutamyl 5-phosphate <=> NAD + Phosphate + L-Glutamate5-semialdehyde  (cytosol)

270. 3-hydroxyacyl-CoA dehydratase (3-hydroxyhexacosyl-CoA), peroxisomal (rxn09473), EC 4.2.1.17
   H2O + trans-Hexacos-2-enoyl-CoA <=> (S)-3-Hydroxyhexacosyl-CoA  (cytosol)

271. biotin synthase (rxn09531), EC 2.8.1.6
   S + Dethiobiotin => 2 H+ + BIOT  (cytosol)

272. ATP adenylyltransferase (rxn09564), EC 2.7.7.53
   GDP + GTP <=> Phosphate + H+ + GppppG  (cytosol)

273. ATP adenylyltransferase (rxn09565), EC 2.7.7.53
   Phosphate + H+ + P1-(5'-adenosyl),P4-(5'-guanosyl) tetraphosphate => ADP + GTP  (cytosol)

274. dihydroxy-acid dehydratase (2,3-dihydroxy-3-methylpentanoate) (rxn09889), EC 4.2.1.9
   2,3-Dihydroxy-3-methylvalerate => H2O + (R)-2-Oxo-3-methylpentanoate  (cytosol)

275. Salicin 6-phosphate glucohydrolase (rxn09992), EC 3.2.1.86
   H2O + Salicin-6P => D-glucose-6-phosphate + Saligenin  (cytosol)

276. xylan 1,4-beta-xylosidase (rxn09995), EC 3.2.1.37
   H2O + 1,4-beta-D-Xylan <=> Xylose  (cytosol)

277. NAD kinase (GTP) (rxn10056), EC 2.7.1.23
   NAD + GTP => NADP + GDP  (cytosol)

278. NAD kinase (dGTP) (rxn10058), EC 2.7.1.23
   NAD + dGTP => NADP + dGDP  (cytosol)

279. NAD kinase (dTTP) (rxn10060), EC 2.7.1.23
   NAD + TTP => NADP + dTDP  (cytosol)

280. cob(I)alamin adenosyltransferase (rxn10091), EC 2.5.1.17
   H2O + ATP + Cbl <=> Phosphate + PPi + Calomide  (cytosol)

281. Phosphatidylserine syntase (Ecoli) (rxn10111), EC 2.7.8.8
   L-Serine + CDP-diacylglycerol => CMP + phosphatidylserine (Ecoli)  (cytosol)

282. Phosphatidylserine decarboxylase (Ecoli) (rxn10110), EC 4.1.1.65
   H+ + phosphatidylserine (Ecoli) => CO2 + Phosphatidylethanolamine (Ecoli)  (cytosol)

283. CDP-glycerol:poly(glycerophosphate) glycerophosphotransferase (rxn10192), EC 2.7.8.12
   45 CDPglycerol + N-Acetyl-beta-D-mannosaminyl-1,4-N-acetyl-D- glucosaminyldiphosphoundecaprenol => 45 CMP + Prenol-45n teichoic acid  (cytosol)

284. Teichoic acid (unsubstituted) export (rxn10194), EC 3.6.3.40
   Prenol-45n teichoic acid + Peptidoglycan polymer (n-1 subunits) => Undecaprenylphosphate + glycerol teichoic acid (n=45), linked, unsubstituted  (cytosol)

285. UDPMurAc(oyl-L-Ala-D-gamma-Glu-L-Lys-D-Ala-D-Ala):undecaprenyl- (rxn03902), EC 2.7.8.13
   Undecaprenylphosphate + UDP-N-acetylmuramoyl-L-alanyl-D-glutamyl-L-lysyl-D-alanyl-D-alanine <=> UMP + N-acetylmuramoyl-L-alanyl-D-glutamyl-L-lysyl-D-alanyl-D-alanine-diphosphoundecaprenol  (cytosol)

286. UDP-N-acetylglucosamine-N-acetylmuramyl-(pentapeptide)pyrophosphoryl-undecaprenol N-acetylglucosamine transferase (rxn03405), EC 2.4.1.227
   UDP-N-acetylglucosamine + N-acetylmuramoyl-L-alanyl-D-glutamyl-L-lysyl-D-alanyl-D-alanine-diphosphoundecaprenol <=> UDP + Undecaprenyl-diphospho-N-acetylmuramoyl-(N-acetylglucosamine)-L-alanyl-D-glutamyl-L-lysyl-D-alanyl-D-alanine  (cytosol)

287. Undecaprenyl-diphospho-N-acetylmuramoyl-(N-acetylglucosamine)- (rxn03406), EC 6.3.1.2
   ATP + NH3 + Undecaprenyl-diphospho-N-acetylmuramoyl-(N-acetylglucosamine)-L-alanyl-D-glutamyl-L-lysyl-D-alanyl-D-alanine => ADP + Phosphate + H+ + Undecaprenyl-diphospho-N-acetylmuramoyl-(N-acetylglucosamine)-L-alanyl-D-glutaminyl-L-lysyl-D-alanyl-D-alanine  (cytosol)

288. Teichoic acid (D-alanine substituted) export (rxn10196), EC 3.6.3.40
   Prenol-45n teichoic acid-alanine substituted + Peptidoglycan polymer (n-1 subunits) => Undecaprenylphosphate + glycerol teichoic acid (n=45), linked, D-ala substituted  (cytosol)

289. palmitoyl-glycerol-3-phosphate O-acyltransferase (rxn10202), EC 2.3.1.15
   Glycerol-3-phosphate + Palmitoyl-CoA => CoA + 1-hexadecanoyl-sn-glycerol 3-phosphate  (cytosol)

290. myristoyl-glycerol-3-phosphate O-acyltransferase (rxn10203), EC 2.3.1.15
   Glycerol-3-phosphate + Myristoyl-CoA => CoA + 1-tetradecanoyl-sn-glycerol 3-phosphate  (cytosol)

291. isoheptadecanoyl-glycerol-3-phosphate O-acyltransferase (rxn10205), EC 2.3.1.15
   Glycerol-3-phosphate + fa11coa => CoA + 1-isoheptadecanoyl-sn-glycerol 3-phosphate  (cytosol)

292. anteisoheptadecanoyl-glycerol-3-phosphate O-acyltransferase (rxn10206), EC 2.3.1.15
   Glycerol-3-phosphate + fa12coa => CoA + 1-anteisoheptadecanoyl-sn-glycerol 3-phosphate  (cytosol)

293. isotetradecanoyl-glycerol-3-phosphate O-acyltransferase (rxn10207), EC 2.3.1.15
   Glycerol-3-phosphate + fa1coa => CoA + 1-isotetradecanoyl-sn-glycerol 3-phosphate  (cytosol)

294. isopentadecanoyl-glycerol-3-phosphate O-acyltransferase (rxn10208), EC 2.3.1.15
   Glycerol-3-phosphate + fa3coa => CoA + 1-isopentadecanoyl-sn-glycerol 3-phosphate  (cytosol)

295. anteisopentadecanoyl-glycerol-3-phosphate O-acyltransferase (rxn10209), EC 2.3.1.15
   Glycerol-3-phosphate + fa4coa => CoA + 1-anteisopentadecanoyl-sn-glycerol 3-phosphate  (cytosol)

296. isohexadecanoyl-glycerol-3-phosphate O-acyltransferase (rxn10210), EC 2.3.1.15
   Glycerol-3-phosphate + fa6coa => CoA + 1-isohexadecanoyl-sn-glycerol 3-phosphate  (cytosol)

297. isoheptadecanoyl-CDPdiacylglycerol-serine O-phosphatidyltransferase (rxn10226), EC 2.7.8.8
   L-Serine + CDP-1,2-diisoheptadecanoylglycerol => CMP + H+ + Diisoheptadecanoylphosphatidylserine  (cytosol)

298. anteisoheptadecanoyl-CDPdiacylglycerol-serine O-phosphatidyltransferase (rxn10227), EC 2.7.8.8
   L-Serine + CDP-1,2-dianteisoheptadecanoylglycerol => CMP + H+ + Dianteisoheptadecanoylphosphatidylserine  (cytosol)

299. isotetradecanoyl-CDPdiacylglycerol-serine O-phosphatidyltransferase (rxn10228), EC 2.7.8.8
   L-Serine + CDP-1,2-diisotetradecanoylglycerol => CMP + H+ + Diisotetradecanoylphosphatidylserine  (cytosol)

300. isopentadecanoyl-CDPdiacylglycerol-serine O-phosphatidyltransferase (rxn10229), EC 2.7.8.8
   L-Serine + CDP-1,2-diisopentadecanoylglycerol => CMP + H+ + Diisopentadecanoylphosphatidylserine  (cytosol)

301. anteisopentadecanoyl-CDPdiacylglycerol-serine O-phosphatidyltransferase (rxn10230), EC 2.7.8.8
   L-Serine + CDP-1,2-dianteisopentadecanoylglycerol => CMP + H+ + Dianteisopentadecanoylphosphatidylserine  (cytosol)

302. isohexadecanoyl-CDPdiacylglycerol-serine O-phosphatidyltransferase (rxn10231), EC 2.7.8.8
   L-Serine + CDP-1,2-diisohexadecanoylglycerol => CMP + H+ + Diisohexadecanoylphosphatidylserine  (cytosol)

303. isoheptadecanoyl-phosphatidylserine decarboxylase (rxn10232), EC 4.1.1.65
   CO2 + Diisoheptadecanoylphosphatidylethanolamine => 2 H+ + Diisoheptadecanoylphosphatidylserine  (cytosol)

304. anteisoheptadecanoyl-phosphatidylserine decarboxylase (rxn10233), EC 4.1.1.65
   CO2 + Dianteisoheptadecanoylphosphatidylethanolamine => 2 H+ + Dianteisoheptadecanoylphosphatidylserine  (cytosol)

305. isotetradecanoyl-phosphatidylserine decarboxylase (rxn10234), EC 4.1.1.65
   CO2 + Diisotetradecanoylphosphatidylethanolamine => 2 H+ + Diisotetradecanoylphosphatidylserine  (cytosol)

306. isopentadecanoyl-phosphatidylserine decarboxylase (rxn10235), EC 4.1.1.65
   CO2 + Diisopentadecanoylphosphatidylethanolamine => 2 H+ + Diisopentadecanoylphosphatidylserine  (cytosol)

307. anteisopentadecanoyl-phosphatidylserine decarboxylase (rxn10236), EC 4.1.1.65
   CO2 + Dianteisopentadecanoylphosphatidylethanolamine => 2 H+ + Dianteisopentadecanoylphosphatidylserine  (cytosol)

308. isohexadecanoyl-phosphatidylserine decarboxylase (rxn10237), EC 4.1.1.65
   CO2 + Diisohexadecanoylphosphatidylethanolamine => 2 H+ + Diisohexadecanoylphosphatidylserine  (cytosol)

309. isoheptadecanoyl-Diacylglycerol kinase (rxn10253), EC 2.7.1.107
   ATP + 1,2-Diisoheptadecanoyl-sn-glycerol => ADP + 1,2-diisoheptadecanoyl-sn-glycerol 3-phosphate  (cytosol)

310. anteisoheptadecanoyl-Diacylglycerol kinase (rxn10254), EC 2.7.1.107
   ATP + 1,2-Dianteisoheptadecanoyl-sn-glycerol => ADP + 1,2-dianteisoheptadecanoyl-sn-glycerol 3-phosphate  (cytosol)

311. isotetradecanoyl-Diacylglycerol kinase (rxn10255), EC 2.7.1.107
   ATP + 1,2-Diisotetradecanoyl-sn-glycerol => ADP + 1,2-diisotetradecanoyl-sn-glycerol 3-phosphate  (cytosol)

312. isopentadecanoyl-Diacylglycerol kinase (rxn10256), EC 2.7.1.107
   ATP + 1,2-Diisopentadecanoyl-sn-glycerol => ADP + 1,2-diisopentadecanoyl-sn-glycerol 3-phosphate  (cytosol)

313. anteisopentadecanoyl-Diacylglycerol kinase (rxn10257), EC 2.7.1.107
   ATP + 1,2-Dianteisopentadecanoyl-sn-glycerol => ADP + 1,2-dianteisopentadecanoyl-sn-glycerol 3-phosphate  (cytosol)

314. isohexadecanoyl-Diacylglycerol kinase (rxn10258), EC 2.7.1.107
   ATP + 1,2-Diisohexadecanoyl-sn-glycerol => ADP + 1,2-diisohexadecanoyl-sn-glycerol 3-phosphate  (cytosol)

315. isoheptadecanoyl-CDPdiacylglycerol:sn-glycerol-3-phosphate 3-phosphatidyltransferase (rxn10259), EC 2.7.8.5
   Glycerol-3-phosphate + CDP-1,2-diisoheptadecanoylglycerol => CMP + Diisoheptadecanoylphosphatidylglycerophosphate  (cytosol)

316. anteisoheptadecanoyl-CDPdiacylglycerol:sn-glycerol-3-phosphate 3-phosphatidyltransferase (rxn10260), EC 2.7.8.5
   Glycerol-3-phosphate + CDP-1,2-dianteisoheptadecanoylglycerol => CMP + Dianteisoheptadecanoylphosphatidylglycerophosphate  (cytosol)

317. isotetradecanoyl-CDPdiacylglycerol:sn-glycerol-3-phosphate 3-phosphatidyltransferase (rxn10261), EC 2.7.8.5
   Glycerol-3-phosphate + CDP-1,2-diisotetradecanoylglycerol => CMP + Diisotetradecanoylphosphatidylglycerophosphate  (cytosol)

318. isopentadecanoyl-CDPdiacylglycerol:sn-glycerol-3-phosphate 3-phosphatidyltransferase (rxn10262), EC 2.7.8.5
   Glycerol-3-phosphate + CDP-1,2-diisopentadecanoylglycerol => CMP + Diisopentadecanoylphosphatidylglycerophosphate  (cytosol)

319. anteisopentadecanoyl-CDPdiacylglycerol:sn-glycerol-3-phosphate 3-phosphatidyltransferase (rxn10263), EC 2.7.8.5
   Glycerol-3-phosphate + CDP-1,2-dianteisopentadecanoylglycerol => CMP + Dianteisopentadecanoylphosphatidylglycerophosphate  (cytosol)

320. isohexadecanoyl-CDPdiacylglycerol:sn-glycerol-3-phosphate 3-phosphatidyltransferase (rxn10264), EC 2.7.8.5
   Glycerol-3-phosphate + CDP-1,2-diisohexadecanoylglycerol => CMP + Diisohexadecanoylphosphatidylglycerophosphate  (cytosol)

321. palmitoyl-lipoteichoic acid synthesis (n=24), linked, unsubstituted (rxn10289), EC 2.7.8.12
   24 CDPglycerol + Diglucosyl-1,2 dipalmitoylglycerol => 24 CMP + Palmitoyllipoteichoic acid (n=24), linked, unsubstituted  (cytosol)

322. myristoyl-lipoteichoic acid synthesis (n=24), linked, unsubstituted (rxn10290), EC 2.7.8.12
   24 CDPglycerol + Diglucosyl-1,2 dimyristoylglycerol => 24 CMP + Myristoyllipoteichoic acid (n=24), linked, unsubstituted  (cytosol)

323. stearoyl-lipoteichoic acid synthesis (n=24), linked, unsubstituted (rxn10291), EC 2.7.8.12
   24 CDPglycerol + Diglucosyl-1,2 distearoylglycerol => 24 CMP + Stearoyllipoteichoic acid (n=24), linked, unsubstituted  (cytosol)

324. isoheptadecanoyl-lipoteichoic acid synthesis (n=24), linked, unsubstituted (rxn10292), EC 2.7.8.12
   24 CDPglycerol + Diglucosyl-1,2 diisoheptadecanoylglycerol => 24 CMP + Isoheptadecanoyllipoteichoic acid (n=24), linked, unsubstituted  (cytosol)

325. anteisoheptadecanoyl-lipoteichoic acid synthesis (n=24), linked, unsubstituted (rxn10293), EC 2.7.8.12
   24 CDPglycerol + Diglucosyl-1,2 dianteisoheptadecanoylglycerol => 24 CMP + Anteisoheptadecanoyllipoteichoic acid (n=24), linked, unsubstituted  (cytosol)

326. isotetradecanoyl-lipoteichoic acid synthesis (n=24), linked, unsubstituted (rxn10294), EC 2.7.8.12
   24 CDPglycerol + Diglucosyl-1,2 diisotetradecanoylglycerol => 24 CMP + Isotetradecanoyllipoteichoic acid (n=24), linked, unsubstituted  (cytosol)

327. isopentadecanoyl-lipoteichoic acid synthesis (n=24), linked, unsubstituted (rxn10295), EC 2.7.8.12
   24 CDPglycerol + Diglucosyl-1,2 diisopentadecanoylglycerol => 24 CMP + Isopentadecanoyllipoteichoic acid (n=24), linked, unsubstituted  (cytosol)

328. anteisopentadecanoyl-lipoteichoic acid synthesis (n=24), linked, unsubstituted (rxn10296), EC 2.7.8.12
   24 CDPglycerol + Diglucosyl-1,2 dianteisopentadecanoylglycerol => 24 CMP + Anteisopentadecanoyllipoteichoic acid (n=24), linked, unsubstituted  (cytosol)

329. isohexadecanoyl-lipoteichoic acid synthesis (n=24), linked, unsubstituted (rxn10297), EC 2.7.8.12
   24 CDPglycerol + Diglucosyl-1,2 diisohexadecanoylglycerol => 24 CMP + Isohexadecanoyllipoteichoic acid (n=24), linked, unsubstituted  (cytosol)

330. Ferrochelatase (rxn10790)
   Protoporphyrin + Iron(II) mycobactin T <=> Heme + 2 H+ + mycobactin T  (cytosol)

331. ferrochelatase (rxn12218)
   Fe2+ + Protoporphyrin <=> Heme + 2 H+  (cytosol)

332. Mycobactin Fe transfer (rxn10798)
   Iron(II) mycobactin T <=> Fe2+ + mycobactin T  (cytosol)

333. 3-dehydroquinate dehydratase (rxn11213)
   5-Dehydroquinate => H2O + 5-Dehydroshikimate  (cytosol)

334. Shikimate:NADP+ 5-oxidoreductase (rxn01741), EC 1.1.1.25
   NADPH + H+ + 5-Dehydroshikimate => NADP + Shikimate  (cytosol)

335. S-Adenosyl-L-methionine:tRNA (uracil-5-)-methyltransferase (rxn11547), EC 2.1.1.35
   S-Adenosyl-L-methionine + tRNA uridine => S-Adenosyl-homocysteine + H+ + tRNA containing thymine  (cytosol)

336. S-Adenosyl-L-methionine:tRNA (guanine-N1-)-methyltransferase (rxn11548), EC 2.1.1.31
   S-Adenosyl-L-methionine + tRNA guanine => S-Adenosyl-homocysteine + H+ + tRNA containing N1-methylguanine  (cytosol)

337. S-Adenosyl-L-methionine:tRNA (guanine-N7-)-methyltransferase (rxn11550), EC 2.1.1.33
   S-Adenosyl-L-methionine + tRNA guanine => S-Adenosyl-homocysteine + tRNA containing N7-methylguanine  (cytosol)

338. rxn11732, EC 1.1.1.95
   NADH + 2-Oxoglutarate + H+ => NAD + 2-Hydroxyglutarate  (cytosol)

339. S-Adenosyl-L-methionine:tRNA (uracil-5-)-methyltransferase (rxn11951), EC 2.1.1.35
   S-Adenosyl-L-methionine + tRNA UpsiC => S-Adenosyl-homocysteine + H+ + tRNA TpsiC  (cytosol)

340. Plasmenylcholine 2-acylhydrolase (rxn11977), EC 3.1.1.4
   H2O + Plasmenylcholine => Carboxylic acid + H+ + 1-Alkenylglycerophosphocholine  (cytosol)

341. 3-Hydroxybutyryl-CoA-hydratase (rxn13420)
   H2O + Crotonyl-CoA <=> 3-Hydroxybutyryl-CoA  (cytosol)

342. 3-Hydroxybutyryl-CoA-reductase (rxn13421)
   NAD + 3-Hydroxybutyryl-CoA <=> NADH + H+ + Acetoacetyl-CoA  (cytosol)

343. ferredoxin-NADP reductase (rxn13705), EC 1.18.1.2
   NADP + H+ + ferrodoxin (reduced form 4:2) <=> NADPH + ferrodoxin (oxidized form 4:2)  (cytosol)

344. proline oxidase (rxn13741), EC 1.5.1.2
   L-Proline + Ubiquinone-8 => H+ + 1-Pyrroline-5-carboxylate + Ubiquinol-8  (cytosol)

345. Spermidine dehydrogenase (rxn13906)
   4-Aminobutanal + 1,3-Propanediamine + FADH2 => H2O + FAD + Spermidine  (cytosol)

346. Peptidoglycan subunit synthesis (rxn13936)
   2 Undecaprenyl-diphospho-N-acetylmuramoyl--N-acetylglucosamine-L-ala-D-glu-meso-2-6-diaminopimeloyl-D-ala-D-ala => 2 H+ + 2 Bactoprenyl diphosphate + two linked disacharide pentapeptide murein units (uncrosslinked, middle of chain)  (cytosol)

347. murein crosslinking transpeptidase 1B:(A2pm->A2pm) (periplasm) (rxn08888)
   two linked disacharide pentapeptide murein units (uncrosslinked, middle of chain) <=> Ala-Ala + two disacharide linked murein units, pentapeptide corsslinked tripeptide (A2pm->A2pm) (middle of chain)  (cytosol)

348. murein L,D-endopeptidase (murein5px3p) (periplasm) (rxn08932)
   H2O + two disacharide linked murein units, pentapeptide corsslinked tripeptide (A2pm->A2pm) (middle of chain) <=> two linked disacharide pentapeptide and tripeptide murein units (uncrosslinked, middle of chain)  (cytosol)

349. ATP:N-acetyl-D-hexosamine 1-phosphotransferase (rxn14093), EC 2.7.1.162
   ATP + N-Acetyl-D-hexosamine <=> ADP + N-Acetyl-alpha-D-hexosamine 1-phosphate  (cytosol)

350. N-acyl-L-homoserine-lactone lactonohydrolase (rxn14399), EC 3.1.1.81
   H2O + N-Acyl-L-homoserine lactone <=> N-Acyl-L-homoserine  (cytosol)

351. ATP:[protein]-L-tyrosine O-phosphotransferase (receptor-type) (rxn06181), EC 2.7.10.1, 2.7.10.2, 2.7.12.1, 2.7.12.2
   ATP + Protein tyrosine => ADP + Protein tyrosine phosphate  (cytosol)

352. Protein-tyrosine-phosphate phosphohydrolase (rxn06182), EC 3.1.3.48
   H2O + Protein tyrosine phosphate => Phosphate + H+ + Protein tyrosine  (cytosol)

353. thiol-containing-reductant:hydroperoxide oxidoreductase (rxn07199), EC 1.11.1.15
   2 RSH + ROOH <=> H2O + ROH + R-S-S-R  (cytosol)

354. thiol-containing-reductant:hydroperoxide oxidoreductase (rxn12013), EC 1.11.1.15
   H2O + Alcohol + R-S-S-R => 2 RSH + ROOH  (cytosol)

355. indolepyruvate ferredoxin oxidoreductase (hydroxyphenylpyvurate) (rxn10563)
   CoA + p-hydroxyphenylpyruvate + 2 ferredoxin (oxidized) 2[4Fe-4S] <=> CO2 + H+ + 4-Hydroxyphenylacetyl-CoA + 2 ferredoxin (reduced) 2[4Fe-4S]  (cytosol)

356. Ech Hydrogenase (rxn13768)
   ferredoxin (reduced) 2[4Fe-4S] <=> ferredoxin (oxidized) 2[4Fe-4S]  (cytosol)

357. 2-oxoglutarate synthase (reversible) (rxn10585)
   CoA + 2-Oxoglutarate + 2 ferredoxin (oxidized) 2[4Fe-4S] => CO2 + H+ + Succinyl-CoA + 2 ferredoxin (reduced) 2[4Fe-4S]  (cytosol)